One subsystem of bin49.fa_assembly.RAST.mdl (vicru93/Community-scale-metabolic-modelling-in-AD), a genome-scale metabolic model of an organism or community that the file does not name: 15 reactions and 38 genes.
The model file names no subsystems; reactions are grouped by the subsystem or pathway that their identifiers have in BiGG, VMH, KEGG or MetaCyc, so a group may be only a fragment of its pathway.

- ATP + L-Aspartate <-> ADP + 4-Phospho-L-aspartate in the cytosol. ATP:L-aspartate 4-phosphotransferase (EC 2.7.2.4), encoded by bin49.fa_assembly.RAST.CDS.1990 and bin49.fa_assembly.RAST.CDS.1990_mRNA. Rhea 23779; KEGG R00480; MetaNetX MNXR96085.
- NADPH + H+ + 4-Phospho-L-aspartate -> NADP + Phosphate + L-Aspartate4-semialdehyde in the cytosol. L-Aspartate-4-semialdehyde:NADP+ oxidoreductase (phosphorylating) (EC 1.2.1.11), encoded by bin49.fa_assembly.RAST.CDS.2580 and bin49.fa_assembly.RAST.CDS.2580_mRNA. Rhea 24287; KEGG R02291; MetaNetX MNXR96039.
- NAD + L-Homoserine <-> NADH + H+ + L-Aspartate4-semialdehyde in the cytosol. L-Homoserine:NAD+ oxidoreductase (EC 1.1.1.3), encoded by bin49.fa_assembly.RAST.CDS.463_mRNA and bin49.fa_assembly.RAST.CDS.2259_mRNA and bin49.fa_assembly.RAST.CDS.613_mRNA and bin49.fa_assembly.RAST.CDS.613 and bin49.fa_assembly.RAST.CDS.2259 and bin49.fa_assembly.RAST.CDS.463. Rhea 15760; KEGG R01773; MetaNetX MNXR100735.
- NADP + L-Homoserine <-> NADPH + H+ + L-Aspartate4-semialdehyde in the cytosol. L-Homoserine:NADP+ oxidoreductase (EC 1.1.1.3), encoded by bin49.fa_assembly.RAST.CDS.463_mRNA and bin49.fa_assembly.RAST.CDS.2259_mRNA and bin49.fa_assembly.RAST.CDS.613_mRNA and bin49.fa_assembly.RAST.CDS.613 and bin49.fa_assembly.RAST.CDS.2259 and bin49.fa_assembly.RAST.CDS.463. Rhea 15763, 15759; KEGG R01775; MetaNetX MNXR100734.
- ATP + Glycerate -> ADP + H+ + 3-Phosphoglycerate in the cytosol. ATP:(R)-glycerate 3-phosphotransferase (EC 2.7.1.31), encoded by bin49.fa_assembly.RAST.CDS.1120 and bin49.fa_assembly.RAST.CDS.1120_mRNA. Rhea 23519, 23517; KEGG R01514; MetaNetX MNXR141891, MNXR100328.
- NAD + 3-Phosphoglycerate <-> NADH + H+ + 3-Phosphonooxypyruvate in the cytosol. 3-Phospho-D-glycerate:NAD+ 2-oxidoreductase (EC 1.1.1.95), encoded by bin49.fa_assembly.RAST.CDS.2068 and bin49.fa_assembly.RAST.CDS.2068_mRNA and bin49.fa_assembly.RAST.CDS.252 and bin49.fa_assembly.RAST.CDS.986_mRNA and bin49.fa_assembly.RAST.CDS.986 and bin49.fa_assembly.RAST.CDS.252_mRNA. Rhea 12644; KEGG R01513; MetaNetX MNXR132639, MNXR102527.
- H2O + phosphoserine -> Phosphate + L-Serine in the cytosol. O-phospho-L-serine phosphohydrolase (EC 3.1.3.3), encoded by bin49.fa_assembly.RAST.CDS.10 and bin49.fa_assembly.RAST.CDS.183 and bin49.fa_assembly.RAST.CDS.1522_mRNA and bin49.fa_assembly.RAST.CDS.10_mRNA and bin49.fa_assembly.RAST.CDS.1522 and bin49.fa_assembly.RAST.CDS.183_mRNA. Rhea 21209, 24874; KEGG R00582; MetaNetX MNXR103260.
- L-Serine -> NH3 + Pyruvate in the cytosol. L-serine ammonia-lyase (EC 4.3.1.17, 4.3.1.19), encoded by bin49.fa_assembly.RAST.CDS.389. Rhea 19172, 19170; KEGG R00220; MetaNetX MNXR104339.
- H2O + Glycine + 5-10-Methylenetetrahydrofolate <-> L-Serine + Tetrahydrofolate in the cytosol. 5,10-Methylenetetrahydrofolate:glycine hydroxymethyltransferase (EC 2.1.2.1), encoded by bin49.fa_assembly.RAST.CDS.1108 and bin49.fa_assembly.RAST.CDS.1108_mRNA and bin49.fa_assembly.RAST.CDS.913 and bin49.fa_assembly.RAST.CDS.913_mRNA. Rhea 15484; KEGG R00945; MetaNetX MNXR139018, MNXR141852.
- Glyoxalate + L-Serine <-> Glycine + Hydroxypyruvate in the cytosol. L-Serine:glyoxylate aminotransferase (EC 2.6.1.45), encoded by bin49.fa_assembly.RAST.CDS.1481 and bin49.fa_assembly.RAST.CDS.1481_mRNA. Rhea 19128; KEGG R00588; MetaNetX MNXR104361.
- Acetyl-CoA + Glycine -> CoA + L-2-Amino-acetoacetate in the cytosol. Acetyl-CoA:glycine C-acetyltransferase (EC 2.3.1.29), encoded by bin49.fa_assembly.RAST.CDS.1667_mRNA and bin49.fa_assembly.RAST.CDS.1667. Rhea 20739; KEGG R00371; MetaNetX MNXR100313.
- NAD + Choline <-> NADH + H+ + Betaine aldehyde in the cytosol. choline dehydrogenase (EC 1.1.1.1), encoded by bin49.fa_assembly.RAST.CDS.1936 and bin49.fa_assembly.RAST.CDS.1702_mRNA and bin49.fa_assembly.RAST.CDS.1702. Rhea 33052, 33054; KEGG R08557; MetaNetX MNXR96697.
- ATP + L-Homoserine -> ADP + H+ + O-Phospho-L-homoserine in the cytosol. ATP:L-homoserine O-phosphotransferase (EC 2.7.1.39), no gene assigned. Rhea 13988; KEGG R01771; MetaNetX MNXR100737.
- H2O + O-Phospho-L-homoserine -> Phosphate + L-Threonine in the cytosol. O-phospho-L-homoserine phosphate-lyase (adding water;L-threonine-forming) (EC 4.2.3.1, 4.2.99.2), encoded by bin49.fa_assembly.RAST.CDS.598_mRNA and bin49.fa_assembly.RAST.CDS.598. Rhea 10843, 10841; KEGG R01466; MetaNetX MNXR104846.
- S-Adenosyl-homocysteine + H+ + Sarcosine -> S-Adenosyl-L-methionine + Glycine in the cytosol. S-Adenosyl-L-methionine:glycine N-methyltransferase (EC 2.1.1.156, 2.1.1.162, 2.1.1.20), no gene assigned. Rhea 19940, 19938; KEGG R00367; MetaNetX MNXR100391.

Genes: bin49.fa_assembly.RAST.CDS.389, bin49.fa_assembly.RAST.CDS.1990, bin49.fa_assembly.RAST.CDS.1990_mRNA, bin49.fa_assembly.RAST.CDS.1120, bin49.fa_assembly.RAST.CDS.1120_mRNA, bin49.fa_assembly.RAST.CDS.1108, bin49.fa_assembly.RAST.CDS.1108_mRNA, bin49.fa_assembly.RAST.CDS.913, bin49.fa_assembly.RAST.CDS.913_mRNA, bin49.fa_assembly.RAST.CDS.463_mRNA, bin49.fa_assembly.RAST.CDS.2259_mRNA, bin49.fa_assembly.RAST.CDS.613_mRNA, bin49.fa_assembly.RAST.CDS.613, bin49.fa_assembly.RAST.CDS.2259, bin49.fa_assembly.RAST.CDS.463, bin49.fa_assembly.RAST.CDS.2580, bin49.fa_assembly.RAST.CDS.2580_mRNA, bin49.fa_assembly.RAST.CDS.1481, bin49.fa_assembly.RAST.CDS.1481_mRNA, bin49.fa_assembly.RAST.CDS.10, bin49.fa_assembly.RAST.CDS.183, bin49.fa_assembly.RAST.CDS.1522_mRNA, bin49.fa_assembly.RAST.CDS.10_mRNA, bin49.fa_assembly.RAST.CDS.1522, bin49.fa_assembly.RAST.CDS.183_mRNA, bin49.fa_assembly.RAST.CDS.598_mRNA, bin49.fa_assembly.RAST.CDS.598, bin49.fa_assembly.RAST.CDS.2068, bin49.fa_assembly.RAST.CDS.2068_mRNA, bin49.fa_assembly.RAST.CDS.252, bin49.fa_assembly.RAST.CDS.986_mRNA, bin49.fa_assembly.RAST.CDS.986, bin49.fa_assembly.RAST.CDS.252_mRNA, bin49.fa_assembly.RAST.CDS.1936, bin49.fa_assembly.RAST.CDS.1702_mRNA, bin49.fa_assembly.RAST.CDS.1702, bin49.fa_assembly.RAST.CDS.1667_mRNA, bin49.fa_assembly.RAST.CDS.1667

Subsystem: Glycine, serine and threonine metabolism